One subsystem of C_symbiosum (DriesClose/Validation-PaRMMoSaHN), a genome-scale metabolic model of an organism or community that the file does not name: 8 reactions and 3 genes.

reaction | equation | compartment | EC | gene rule | PMID
ATP:D-glucose 6-phosphotransferase | D-Glucose + ATP => H+ + ADP + D-glucose-6-phosphate | cytosol | 2.7.1.1, 2.7.1.2 | NOEMGP_13210 | -
alpha-D-Glucose 1-phosphate 1,6-phosphomutase | Glucose-1-phosphate <=> D-glucose-6-phosphate | cytosol | 5.4.2.2, 2.7.5.1 | NOEMGP_11010 | -
D-Ribose 1,5-phosphomutase | Ribose 1-phosphate <=> ribose-5-phosphate | cytosol | 5.4.2.7, 2.7.5.6 | NOEMGP_05600 or NOEMGP_11010 | -
ATP:beta-D-glucose 6-phosphotransferase | ATP + beta-D-Glucose => H+ + ADP + beta-D-Glucose 6-phosphate | cytosol | 2.7.1.1, 2.7.1.2 | NOEMGP_13210 | -
alpha-D-glucose 1,6-phosphomutase | Glucose-1-phosphate <=> beta-D-Glucose 6-phosphate | cytosol | 5.4.2.2, 2.7.5.1 | NOEMGP_11010 | -
alpha-D-Hexose 1-phosphate 1,6-phosphomutase | alpha-D-Hexose 1-phosphate <=> alpha-D-Hexose 6-phosphate | cytosol | 5.4.2.2, 2.7.5.1 | NOEMGP_11010 | -
D-Ribose 1,5-phosphomutase | Ribose 1-phosphate <=> alpha-D-Ribose 5-phosphate | cytosol | 5.4.2.7, 2.7.5.6 | NOEMGP_05600 or NOEMGP_11010 | -
ATP:alpha-D-glucose 6-phosphotransferase | ATP + ALPHA-D-GLUCOSE => H+ + ADP + 6-O-phosphonato-alpha-D-glucopyranose | cytosol | 2.7.1.1, 2.7.1.2 | NOEMGP_13210 | -

Subsystem: trehalose degradation V